GCF_964063445.1_Pediococcus_parvulus_IOEB-8801_protein_gapfilled_noO2_appliedMedium (Shinzen31/models_gapfilled): Amino sugar and nucleotide sugar metabolism
Organism: an organism or community that the file does not name
13 reactions and 11 genes.
The model file names no subsystems; reactions are grouped by the subsystem or pathway that their identifiers have in BiGG, VMH, KEGG or MetaCyc, so a group may be only a fragment of its pathway.

- D-Glucosamine1-phosphate + Acetyl-CoA → N-Acetyl-D-glucosamine1-phosphate + CoA + H+ in the cytosol. Acetyl-CoA:D-glucosamine-1-phosphate N-acetyltransferase (EC 2.3.1.157), encoded by WP_367371307.1 and WP_367371307.1.
- UTP + N-Acetyl-D-glucosamine1-phosphate → PPi + UDP-N-acetylglucosamine in the cytosol. UTP:N-acetyl-alpha-D-glucosamine-1-phosphate uridylyltransferase (EC 2.7.7.23), encoded by WP_367371307.1 and WP_367371307.1.
- UDP-N-acetylglucosamine ⇌ UDP-N-acetyl-D-mannosamine in the cytosol. UDP-N-acetyl-D-glucosamine 2-epimerase (EC 5.1.3.14), encoded by WP_317763339.1.
- H2O + UDP-N-acetylglucosamine → N-Acetyl-D-mannosamine + UDP in the cytosol. UDP-N-acetyl-D-glucosamine 2-epimerase (EC 3.2.1.183, 5.1.3.14), encoded by WP_317763339.1.
- ATP + N-Acetyl-D-mannosamine → N-Acetylmannosamine 6-phosphate + ADP + H+ in the cytosol. ATP:N-acyl-D-mannosamine 6-phosphotransferase (EC 2.7.1.60), encoded by WP_068807232.1.
- UDP-N-acetylglucosamine + Phosphoenolpyruvate → Phosphate + UDP-N-acetylglucosamine enolpyruvate in the cytosol. Phosphoenolpyruvate:UDP-N-acetyl-D-glucosamine 1-carboxyvinyl-transferase (EC 2.5.1.7), encoded by WP_367370894.1 or WP_367370827.1.
- NADP + UDP-MurNAc ⇌ UDP-N-acetylglucosamine enolpyruvate + NADPH + H+ in the cytosol. UDP-N-acetylmuramate:NADP+ oxidoreductase (EC 1.1.1.158, 1.3.1.98), encoded by WP_068808210.1.
- UDP-N-acetylglucosamine ⇌ UDP-N-acetyl-D-galactosamine in the cytosol. UDP-N-acetyl-D-glucosamine 4-epimerase (EC 5.1.3.2, 5.1.3.7), no gene assigned. MetaNetX MNXR105027.
- UDP → UDP-N-acetylglucosamine in the cytosol. UDP-N-acetyl-D-glucosamine:chitin 4-beta-N-acetylglucosaminyl-transferase (EC 2.4.1.16), no gene assigned. Rhea 16638, 16640; MetaNetX MNXR107446, MNXR115767.
- D-Glucosamine1-phosphate ⇌ D-Glucosamine phosphate in the cytosol. D-Glucosamine 1-phosphate 1,6-phosphomutase (EC 5.4.2.10), encoded by WP_068808195.1 or WP_057784349.1.
- N-Acetyl-D-glucosamine 6-phosphate + H2O ⇌ D-Glucosamine phosphate + Acetate in the cytosol. N-Acetyl-D-glucosamine-6-phosphate amidohydrolase (EC 3.5.1.25), encoded by WP_057784637.1.
- H2O + D-Glucosamine phosphate → NH3 + D-fructose-6-phosphate in the cytosol. D-glucosamine-6-phosphate aminohydrolase (ketol isomerizing) (EC 3.5.99.6), encoded by WP_068806163.1.
- H2O + MurNAc 6-phosphate ⇌ H+ + D-Lactate + N-Acetyl-D-glucosamine 6-phosphate in the cytosol. N-acetylmuramate 6-phosphate hydro-lyase (N-acetyl-D-glucosamine 6-phosphate forming) (EC 4.2.1.126), encoded by WP_057784999.1.